Reactions with no subsystem in an organism or community that the file does not name (part 3 of 4)
Subsystem of bin_216 (David-Lee86/min-com-choc), a genome-scale metabolic model of an organism or community that the file does not name. It holds 658 reactions and 540 genes.

342. Pyrophosphate phosphohydrolase
   H2O + diphosphate -> H+ + 2 phosphate  (cytosol)
   Genes: bin_216_contig7_14919_15839_+

343. amino-acid racemase
   L-asparagine <-> D-asparagine  (cytosol)
   Genes: (bin_216_contig7_29477_30253_+) or (bin_216_contig10_48313_49290_+)

344. RXN-7282
   2-oxopent-4-enoate <-> (2Z)-2-hydroxypenta-2,4-dienoate  (cytosol)

345. RXN-13459
   (2Z)-2-hydroxypenta-2,4-dienoate <-> (3E)-2-oxopent-3-enoate  (cytosol)
   Genes: bin_216_contig10_202265_202519_+

346. 1,4-dihydroxy-2-naphthoate polyprenyltransferase
   an all-trans-polyisoprenyl diphosphate + 1,4-dihydroxy-2-naphthoate + H+ -> a 2-demethylmenaquinol + diphosphate + CO2  (cytosol)
   Genes: (bin_216_contig4_25088_25222_-) or (bin_216_contig4_24486_25070_-)

347. alpha-D-Glucose 6-phosphate ketol-isomerase
   α-D-glucose 6-phosphate <-> β-D-glucose 6-phosphate  (cytosol)

348. RXN-22287
   hydrosulfide <-> S2- + H+  (cytosol)

349. Putrescine-ABC transport
   ATP [cytosol] + putrescine [extracellular] + H2O [cytosol] -> ADP [cytosol] + phosphate [cytosol] + putrescine [cytosol] + H+ [cytosol]
   Genes: (bin_216_contig2_274308_275033_+) or (bin_216_contig2_273946_274293_+)

350. 16S rRNA (cytosine1402-N4)-methyltransferase
   S-adenosyl-L-methionine + a cytidine1402 in 16S rRNA -> S-adenosyl-L-homocysteine + an N4-methylcytidine1402 in 16S rRNA + H+  (cytosol)
   Genes: bin_216_contig10_30706_31656_+

351. Spermidine-ABC transport
   ATP [cytosol] + spermidine [extracellular] + H2O [cytosol] -> ADP [cytosol] + phosphate [cytosol] + spermidine [cytosol] + H+ [cytosol]
   Genes: (bin_216_contig2_274308_275033_+) or (bin_216_contig2_273946_274293_+)

352. RXN-10016
   autoinducer 2 -> (2S,4S)-2-methyl-2,4-dihydroxydihydrofuran-3-one  (cytosol)

353. RXN-10018
   (2S,4S)-2-methyl-2,4-dihydroxydihydrofuran-3-one + H2O -> (2S,4S)-2-methyl-2,3,3,4-tetrahydroxytetrahydrofuran  (cytosol)

354. ATP phosphohydrolase (polyamine-importing)
   a polyamine [extracellular] + H2O [cytosol] + ATP [cytosol] -> a polyamine [cytosol] + phosphate [cytosol] + ADP [cytosol] + H+ [cytosol]
   Genes: (bin_216_contig2_274308_275033_+) or (bin_216_contig2_273946_274293_+)

355. Glycerophosphodiester phosphodiesterase (Glycerophosphoserine)
   glycerophosphoserine + H2O -> sn-glycerol 3-phosphate + L-serine + H+  (cytosol)
   Genes: bin_216_contig4_234428_235156_-

356. RXN0-2161
   a tRNAsec + L-serine + ATP -> an L-seryl-[tRNAsec] + diphosphate + AMP  (cytosol)
   Genes: bin_216_contig4_351759_353027_+

357. L-Serine hydro-lyase (adding indoleglycerol-phosphate)
   (1S,2R)-1-C-(indol-3-yl)glycerol 3-phosphate + L-serine -> L-tryptophan + H2O + D-glyceraldehyde 3-phosphate  (cytosol)
   Genes: (bin_216_contig2_229600_229836_+) or (bin_216_contig2_229911_230792_+)

358. L-2-Amino-3-hydroxypropionic acid racemase
   L-serine <-> D-serine  (cytosol)

359. RXN-22605
   (S)-lactate + H+ -> (S)-lactic acid  (cytosol)

360. 10-formyltetrahydrofolate:L-methionyl-tRNA N-formyltransferase
   an N10-formyltetrahydrofolate + an L-methionyl-[initiator tRNAMet] <-> a tetrahydrofolate + an N-formyl-L-methionyl-[initiator tRNAmet] + H+  (cytosol)
   Genes: (bin_216_contig10_3903_4304_+) or (bin_216_contig10_4327_4854_+)

361. Glycerophosphodiester phosphodiesterase (Glycerophosphoglycerol)
   glycerophosphoglycerol + H2O -> glycerol + sn-glycerol 3-phosphate + H+  (cytosol)
   Genes: bin_216_contig4_234428_235156_-

362. RXN-18357
   a folate + NADPH + H+ -> a 7,8-dihydrofolate + NADP+  (cytosol)
   Genes: bin_216_contig10_302058_302567_-

363. Cephalosporin-C acetylhdrolase
   H2O + cephalosporin C -> H+ + acetate + deacetylcephalosporin C  (cytosol)
   Genes: (bin_216_contig2_266685_266927_+) or (bin_216_contig2_266921_267622_+)

364. RXN-19022
   γ-L-glutamyl 5-phosphate -> 5-oxo-L-proline + phosphate + H+  (cytosol)

365. Dihydrofolate:NADP+ oxidoreductase
   folate + NADPH + H+ -> 7,8-dihydrofolate monoglutamate + NADP+  (cytosol)
   Genes: bin_216_contig10_302058_302567_-

366. 5,6,7,8-Tetrahydrofolate:NADP+ oxidoreductase
   7,8-dihydrofolate monoglutamate + NADPH + H+ -> 5,6,7,8-tetrahydrofolate + NADP+  (cytosol)
   Genes: bin_216_contig10_302058_302567_-

367. glycerophosphorylethanolamine phosphodiesterase
   sn-glycero-3-phosphoethanolamine + H2O -> sn-glycerol 3-phosphate + ethanolamine + H+  (cytosol)
   Genes: bin_216_contig4_234428_235156_-

368. Nicotinate D-ribonucleotide:pyrophosphate phosphoribosyltransferase
   nicotinate + 5-phospho-α-D-ribose 1-diphosphate + ATP + H2O -> β-nicotinate D-ribonucleotide + diphosphate + ADP + phosphate  (cytosol)
   Genes: bin_216_contig8_262999_264456_-

369. Nicotinate D-ribonucleotide phosphohydrolase
   β-nicotinate D-ribonucleotide + H2O -> β-D-ribosylnicotinate + phosphate  (cytosol)
   Genes: (bin_216_contig5_5165_5872_-) or (bin_216_contig5_5904_6542_-)

370. 3.4.21.92-RXN
   a protein + H2O -> 2 a peptide + 2 H+  (cytosol)
   Genes: (bin_216_contig10_298562_299266_-) or (bin_216_contig10_299272_300009_-)

371. RXN-20556
   sn-glycero-3-phospho-N-(arachidonoyl)ethanolamine + H2O -> anandamide + sn-glycerol 3-phosphate + H+  (cytosol)
   Genes: bin_216_contig4_234428_235156_-

372. ATP-dependent HslV-HslU proteinase
   a protein + ATP + H2O -> 2 a peptide + ADP + phosphate  (cytosol)
   Genes: bin_216_contig10_291622_291849_-

373. alpha-D-Glucose 1-epimerase
   α-D-glucopyranose <-> β-D-glucopyranose  (cytosol)
   Genes: (bin_216_contig2_252777_253784_+) or (bin_216_contig10_289289_290173_-)

374. RXN-21219
   bleomycin B2 + H2O -> deamido-bleomycin B2 + ammonium  (cytosol)
   Genes: bin_216_contig8_250782_252116_+

375. RXN-21220
   bleomycin A2 + H2O -> deamido-bleomycin A2 + ammonium  (cytosol)
   Genes: bin_216_contig8_250782_252116_+

376. ATP:sedoheptulose 7-phosphate
   ATP + D-sedoheptulose -> ADP + D-sedoheptulose 1-phosphate + H+  (cytosol)
   Genes: bin_216_contig4_232935_233813_-

377. aminopeptidase C (Lactococcus lactis) [4]
   a bleomycin + H2O -> a deamido-bleomycin + ammonium  (cytosol)
   Genes: bin_216_contig8_250782_252116_+

378. LCARNCOALIG-RXN
   coenzyme A + L-carnitine + ATP -> (R)-carnitinyl-CoA + AMP + diphosphate  (cytosol)
   Genes: (bin_216_contig10_281615_282058_-) or (bin_216_contig10_282048_282527_-) or (bin_216_contig10_281010_281534_-)

379. Escherichia coli leader peptidase
   a peptide with a leader sequence + H2O -> a peptide + a leader sequence  (cytosol)
   Genes: (bin_216_contig10_297792_298217_-) or (bin_216_contig10_273328_273678_-) or (bin_216_contig2_74268_74858_-)

380. 23S rRNA (guanosine2251-2'-O)-methyltransferase
   S-adenosyl-L-methionine + guanosine2251 in 23S rRNA -> 2-O-methylguanosine2251 in 23S rRNA + S-adenosyl-L-homocysteine + H+  (cytosol)
   Genes: (bin_216_contig8_242225_242467_-) or (bin_216_contig8_242509_242820_-)

381. N-Acetyl-4-O-acetylneuraminate 4-O-acetylhydrolase
   N-acetyl-4-O-acetylneuraminate + H2O -> N-acetylneuraminate + H+ + acetate  (cytosol)
   Genes: (bin_216_contig2_262895_263128_+) or (bin_216_contig2_263333_264142_+)

382. L-lysyl-tRNA:phosphatidylglycerol 3-O-lysyltransferase
   a phosphatidylglycerol + an L-lysyl-[tRNALys] -> 3-O-L-lysyl-1-O-phosphatidylglycerol + a tRNALys  (cytosol)
   Genes: (bin_216_contig8_236319_236936_-) or (bin_216_contig8_234300_234782_-) or (bin_216_contig8_234826_235665_-) or (bin_216_contig8_235731_235874_-) or (bin_216_contig8_235909_236340_-)

383. N-Acetyl-9-O-acetylneuraminate 9-O-acetylhydrolase
   N-acetyl-9-O-acetylneuraminate + H2O -> N-acetylneuraminate + H+ + acetate  (cytosol)
   Genes: (bin_216_contig2_262895_263128_+) or (bin_216_contig2_263333_264142_+)

384. adenylate cyclase
   ATP -> cyclic-AMP + diphosphate  (cytosol)
   Genes: (bin_216_contig5_63459_63923_-) or (bin_216_contig5_63082_63504_-)

385. RXN0-5248
   NAD+ + H+ + 2 e- -> NADH  (cytosol)

386. RXN-14048
   L-cystathionine -> L-cysteine + (2Z)-2-aminobut-2-enoate + H+  (cytosol)

387. cystathionine gamma-lyase
   L-cysteine + H2O -> pyruvate + hydrogen sulfide + ammonium  (cytosol)
   Genes: (bin_216_contig10_338446_339363_-) or (bin_216_contig10_337280_338425_-) or (bin_216_contig1_7127_7441_-) or (bin_216_contig8_18686_18892_+) or (bin_216_contig1_6169_6933_-) or (bin_216_contig1_6951_7094_-) or (bin_216_contig8_17748_18557_+) or (bin_216_contig8_16610_17731_+)

388. IscS
   L-cysteine + a [molybdopterin synthase sulfurtransferase]-L-cysteine -> L-alanine + a [molybdopterin synthase sulfurtransferase]-S-sulfanyl-L-cysteine  (cytosol)
   Genes: (bin_216_contig10_180963_182111_+) or (bin_216_contig10_142026_142448_+) or (bin_216_contig10_50826_51590_+) or (bin_216_contig10_142484_143263_+) or (bin_216_contig10_51647_51973_+)

389. RXN-22915
   (R)-4'-phosphopantothenoyl-cytidylate + L-cysteine -> (R)-4'-phosphopantothenoyl-L-cysteine + CMP + 2 H+  (cytosol)

390. RXN-22913
   2-dehydropantoate + NADH + H+ -> (S)-pantoate + NAD+  (cytosol)
   Genes: (bin_216_contig4_218620_219672_-) or (bin_216_contig4_220323_221279_+)

391. RXN-14517
   S-adenosyl-L-methionine + guanine37 in tRNAPhe -> an N1-methylguanine37 in tRNAPhe + S-adenosyl-L-homocysteine + H+  (cytosol)
   Genes: bin_216_contig10_25454_26209_+

392. RXN-14049
   L-homoserine -> H+ + (2Z)-2-aminobut-2-enoate + H2O  (cytosol)

393. 3.4.11.2-RXN
   a peptide with an N-terminal L-alanine + H2O -> L-alanine + a peptide  (cytosol)
   Genes: bin_216_contig4_215965_218418_+

394. MJ0883 (gene name)
   S-adenosyl-L-methionine + a guanine37 in tRNA -> an N1-methylguanine37 in tRNA + S-adenosyl-L-homocysteine + H+  (cytosol)
   Genes: bin_216_contig10_25454_26209_+

395. RXN-14451
   caldariellaquinone + 2 H+ + 2 e- -> caldariellaquinol  (cytosol)

396. xyloglucan XXLG oligosaccharide β-galactosidase
   XXLG xyloglucan oligosaccharide + H2O -> XXXG xyloglucan oligosaccharide + Galactose  (cytosol)
   Genes: (bin_216_contig2_245853_246635_-) or (bin_216_contig2_246677_247879_-)

397. 3.2.1.23-RXN
   a β-D-galactoside + H2O -> a non galactosylated galactose acceptor + Galactose  (cytosol)
   Genes: (bin_216_contig2_245853_246635_-) or (bin_216_contig2_246677_247879_-)

398. RXN-19765
   p-nitrophenyl-β-D-galactoside + H2O -> 4-nitrophenol + Galactose + H+  (cytosol)
   Genes: (bin_216_contig2_245853_246635_-) or (bin_216_contig2_246677_247879_-)

399. L-Histidinol:NAD+ oxidoreductase
   histidinol + 2 NAD+ + H2O -> L-histidine + 2 NADH + 3 H+  (cytosol)
   Genes: (bin_216_contig5_31478_32341_-) or (bin_216_contig5_32499_32753_-)

400. xyloglucan XLLG oligosaccharide β-galactosidase
   XLLG xyloglucan oligosaccharide + 2 H2O -> XXXG xyloglucan oligosaccharide + 2 Galactose  (cytosol)
   Genes: (bin_216_contig2_245853_246635_-) or (bin_216_contig2_246677_247879_-)

401. xyloglucan XLXG oligosaccharide β-galactosidase
   XLXG xyloglucan oligosaccharide + H2O -> XXXG xyloglucan oligosaccharide + Galactose  (cytosol)
   Genes: (bin_216_contig2_245853_246635_-) or (bin_216_contig2_246677_247879_-)

402. RXN-14117
   phosphoenolpyruvate + GDP + H+ -> pyruvate + GTP  (cytosol)
   Genes: bin_216_contig10_323713_325521_-

403. RXN-14192
   phosphoenolpyruvate + dADP + H+ -> pyruvate + dATP  (cytosol)
   Genes: bin_216_contig10_323713_325521_-

404. RXN-14290
   dATP + 2 hydroxyl radical -> 2-hydroxy-dATP + H2O  (cytosol)

405. 16S rRNA (guanine1207-N2)-methyltransferase
   S-adenosyl-L-methionine + a guanine1207 in 16S rRNA -> S-adenosyl-L-homocysteine + an N2-methylguanine1207 in 16S rRNA + H+  (cytosol)
   Genes: (bin_216_contig8_229937_230110_-) or (bin_216_contig8_229648_229905_-)

406. RXN-14207
   phosphoenolpyruvate + dGDP + H+ -> pyruvate + dGTP  (cytosol)
   Genes: bin_216_contig10_323713_325521_-

407. dGTPase
   H2O + dGTP -> H+ + triphosphate + 2'-deoxyguanosine  (cytosol)
   Genes: bin_216_contig11_38099_39106_-

408. RXN-22627
   2'-deoxyguanosine + hypoxanthine <-> 2'-deoxyinosine + guanine  (cytosol)
   Genes: bin_216_contig1_44727_45251_-

409. RXN-22630
   2'-deoxyinosine + thymine <-> thymidine + hypoxanthine  (cytosol)
   Genes: bin_216_contig1_44727_45251_-

410. FMNH2:NADP+ oxidoreductase
   FMNH2 + NADP+ <-> FMN + NADPH + 2 H+  (cytosol)
   Genes: bin_216_contig10_230511_231086_+

411. ADAR1
   H+ + an adenine34 in tRNA + H2O -> a hypoxanthine 34 in tRNAs + ammonium  (cytosol)
   Genes: bin_216_contig8_229114_229632_-

412. GTP phosphohydrolase (vesicle-releasing)
   GTP + H2O -> H+ + GDP + phosphate  (cytosol)
   Genes: (bin_216_contig10_23609_24436_+) or (bin_216_contig10_23004_23570_+)

413. (R)-2-Methylmalate hydro-lyase
   (R)-citramalate <-> citraconate + H2O  (cytosol)
   Genes: (bin_216_contig2_233570_234154_+) or (bin_216_contig2_232191_233567_+)

414. R4-RXN
   an organic hydroperoxide + NADH + H+ -> an alcohol + H2O + NAD+  (cytosol)
   Genes: bin_216_contig4_211315_211812_+

415. RXN-20691
   a reduced + NAD+ -> an oxidized + NADH + H+  (cytosol)

416. 3-isopropylmalate dehydratase
   (2R,3S)-3-isopropylmalate <-> (2S)-2-isopropylmalate  (cytosol)
   Genes: (bin_216_contig2_233570_234154_+) or (bin_216_contig2_232191_233567_+)

417. 16S rRNA (cytidine1402-2'-O)-methyltransferase
   S-adenosyl-L-methionine + a cytidine1402 in 16S rRNA -> S-adenosyl-L-homocysteine + a 2'-O-methylcytidine1402 in 16S rRNA + H+  (cytosol)
   Genes: bin_216_contig8_223006_223554_-

418. RXN-20693
   2 glutathione + an organic hydroperoxide -> glutathione disulfide + H2O + an alcohol  (cytosol)
   Genes: bin_216_contig4_211315_211812_+

419. RXN66-634
   a dodecanoyl-[acp domain within a fatty acid synthase] + H2O -> a holo-[acyl carrier protein] domain within a fatty acid synthase + laurate + H+  (cytosol)
   Genes: bin_216_contig8_221908_222651_-

420. Dodecanoyl-[acyl-carrier-protein] hydrolase
   a dodecanoyl-[acp] + H2O -> a soluble [acyl-carrier protein] + laurate + H+  (cytosol)
   Genes: bin_216_contig8_221908_222651_-

421. RXN-20690
   a [lipoyl-carrier protein]-N6-[(R)-dihydrolipoyl]-L-lysine + an organic hydroperoxide -> a [lipoyl-carrier protein]-N6-[(R)-lipoyl]-L-lysine + H2O + an alcohol  (cytosol)
   Genes: bin_216_contig4_211315_211812_+

422. O-Acetyl-L-homoserine acetate-lyase (adding methanethiol)
   O-acetyl-L-homoserine + methanethiol -> L-methionine + acetate + H+  (cytosol)
   Genes: bin_216_contig2_220847_222124_+

423. nucleoside monophosphate kinase
   GTP + AMP <-> GDP + ADP  (cytosol)
   Genes: (bin_216_contig8_225537_225731_-) or (bin_216_contig1_3124_3744_-) or (bin_216_contig8_225755_225913_-) or (bin_216_contig3_33426_34091_+) or (bin_216_contig10_313285_313992_-)

424. RXN0-5244-yeast
   ubiquinone-6 + 2 H+ + 2 e- -> ubiquinol-6  (cytosol)

425. RXN0-5267.cp
   4 H+ [extracellular] -> 4 H+ [cytosol]

426. RXN1YI0-21
   dioxygen [extracellular] + 4 H+ [extracellular] + 4 e- [cytosol] -> 2 H2O [extracellular]

427. pyrimidine phosphatase
   5-amino-6-(5-phospho-D-ribitylamino)uracil + H2O <-> 5-amino-6-(D-ribitylamino)uracil + phosphate  (cytosol)
   Genes: bin_216_contig10_204050_204871_-

428. RXN-10245
   (2Z,4Z)-2-chloro-5-hydroxyhexa-2,4-dienedioate <-> (3E)-2-chloro-5-oxohex-3-enedioate  (cytosol)
   Genes: bin_216_contig10_202265_202519_+

429. PPT-phosphatase
   a [protein]-L-tyrosine phosphate + H2O -> phosphate + a [protein]-L-tyrosine  (cytosol)
   Genes: (bin_216_contig7_68304_68579_+) or (bin_216_contig4_203016_203774_-) or (bin_216_contig7_68612_69091_+)

430. 8-OH-5dFl:NADPH oxidoreductase
   a reduced factor 420 + NADP+ <-> an oxidized factor 420 + NADPH + H+  (cytosol)
   Genes: (bin_216_contig4_199460_200146_+) or (bin_216_contig8_19070_19648_-)

431. 3.4.21.92-RXN
   a protein + ATP + 2 H2O -> 2 a peptide + ADP + phosphate + 3 H+  (cytosol)
   Genes: (bin_216_contig8_169817_170008_+) or (bin_216_contig8_170056_170409_+)

432. RNA*DNA hybrid ribonucleotidohydrolase
   a RNA-DNA hybrid + H2O -> DNA + a nucleoside 5'-monophosphate  (cytosol)
   Genes: (bin_216_contig10_103457_103846_-) or (bin_216_contig5_48215_48793_-) or (bin_216_contig10_296150_296914_-)

433. UDG (ambiguous)
   a uracil in DNA + H2O -> a DNA containing an apurinic/apyrimidinic site + uracil  (cytosol)
   Genes: bin_216_contig8_153952_154521_-

434. AP endonuclease class I
   a DNA containing an apurinic/apyrimidinic site -> a DNA with 3'-terminal unsaturated sugar + a 5'-phospho-[DNA] + H+  (cytosol)
   Genes: (bin_216_contig12_30960_31787_+) or (bin_216_contig10_219926_220288_+) or (bin_216_contig10_219651_219986_+)

435. DNA joinase
   a [DNA]-3'-hydroxyl + a 5'-phospho-[DNA] + NAD+ -> a deoxyribonucleic acid + AMP + β-nicotinamide D-ribonucleotide + H+  (cytosol)
   Genes: (bin_216_contig3_58805_59068_+) or (bin_216_contig3_59475_60200_+) or (bin_216_contig3_59137_59436_+) or (bin_216_contig3_60218_60820_+)

436. Nicotinamide ribonucleotide phosphohydrolase
   β-nicotinamide D-ribonucleotide + H2O -> 1-(β-D ribofuranosyl)nicotinamide + phosphate  (cytosol)
   Genes: (bin_216_contig5_5165_5872_-) or (bin_216_contig5_5904_6542_-)

437. RXN-17918
   a [DNA ligase]-N6-(5'-adenylyl)-L-lysine + a 5'-phospho-[DNA] + 2 H+ -> an adenosine-5'-diphospho-5'-[DNA] + a [DNA ligase]-L-lysine  (cytosol)

438. RXN-17919
   an adenosine-5'-diphospho-5'-[DNA] + a [DNA]-3'-hydroxyl -> a deoxyribonucleic acid + AMP + H+  (cytosol)

439. RXN-17920
   NAD+ + a [DNA ligase]-L-lysine -> a [DNA ligase]-N6-(5'-adenylyl)-L-lysine + β-nicotinamide D-ribonucleotide + 2 H+  (cytosol)

440. 1D-chiro-inositol:NAD+ oxidoreductase
   1D-chiro-inositol + NAD+ <-> 1-keto-D-chiro-inositol + NADH + H+  (cytosol)
   Genes: bin_216_contig2_183150_184151_+

441. DNA topoisomerase (ATP-hydrolysing)
   a double stranded DNA + ATP -> a negatively supercoiled DNA + ADP + phosphate  (cytosol)
   Genes: (bin_216_contig4_88325_88807_+) or (bin_216_contig4_88816_90273_+) or (bin_216_contig10_294400_295158_-) or (bin_216_contig10_286453_288378_-) or (bin_216_contig10_293054_294436_-)

442. 3-methyladenine DNA glycosylase I
   an N3-methyladenine in DNA + H2O -> a DNA containing an apurinic/apyrimidinic site + 3-methyladenine  (cytosol)
   Genes: bin_216_contig10_174220_174783_+

443. ATP:thiamine phosphotransferase
   thiamine + ATP -> H+ + thiamine phosphate + ADP  (cytosol)
   Genes: bin_216_contig2_170692_171219_+

444. RXN-22497
   2-amino-2'-deoxy-N6-[(2S)-succino]adenylate -> dZMP + fumarate  (cytosol)
   Genes: (bin_216_contig8_98428_98703_-) or (bin_216_contig8_97409_98389_-)

445. RXN-22498
   ATP + dZMP -> ADP + dZDP  (cytosol)
   Genes: (bin_216_contig4_282609_283181_+) or (bin_216_contig1_3124_3744_-)

446. Xanthosine-5'-phosphate:ammonia ligase (AMP-forming)
   XMP + ammonia + ATP <-> GMP + AMP + diphosphate + H+  (cytosol)

447. NADH:guanosine-5'-phosphate oxidoreductase(deaminating)
   GMP + NADPH + 2 H+ -> IMP + ammonium + NADP+  (cytosol)
   Genes: bin_216_contig8_131795_132706_+

448. Inosine 5'-monophosphate phosphohydrolase
   IMP + H2O -> inosine + phosphate  (cytosol)
   Genes: (bin_216_contig5_5165_5872_-) or (bin_216_contig5_5904_6542_-)

449. Inosine ribohydrolase
   inosine + H2O -> D-ribofuranose + hypoxanthine  (cytosol)

450. D-Ala-D-Ala dipeptidase
   D-alanyl-D-alanine + H2O -> 2 D-alanine  (cytosol)
   Genes: bin_216_contig8_148906_149355_+

451. RXN-18014
   ATP + D-alanine + a holo [D-alanyl carrier protein] -> a D-alanyl-[D-alanyl carrier protein] + AMP + diphosphate  (cytosol)
   Genes: (bin_216_contig8_34880_35083_-) or (bin_216_contig8_36305_37840_-)

452. RXN-18011
   D-alanine + ATP + H+ -> (D-alanyl)adenylate + diphosphate  (cytosol)

453. RXN-18012
   a holo [D-alanyl carrier protein] + (D-alanyl)adenylate -> a D-alanyl-[D-alanyl carrier protein] + AMP + H+  (cytosol)

454. RXN-17362
   a [prolipoprotein]-S-1,2-diacyl-sn-glyceryl-L-cysteine + H2O <-> an (S-diacyl-sn-glyceryl)-L-cysteinyl-[apolipoprotein] + a lipoprotein signal peptide  (cytosol)
   Genes: (bin_216_contig8_14753_14926_-) or (bin_216_contig8_14968_15264_-)

455. RXN-16395
   a long-chain fatty acyl-CoA + H2O -> a long-chain fatty acid + coenzyme A + H+  (cytosol)

456. 2',3'-cyclic-nucleotide 3'-phosphodiesterase
   adenosine 2',3'-cyclic monophosphate + H2O -> H+ + adenosine 2'-monophosphate  (cytosol)
   Genes: bin_216_contig8_78228_79181_-

457. 2',3'-cyclic-nucleotide 3'-phosphodiesterase
   a ribonucleoside 2',3'-cyclic phosphate + H2O -> a ribonucleoside 2'-phosphate + H+  (cytosol)
   Genes: bin_216_contig8_78228_79181_-

458. 2',3'-cyclic-nucleotide 3'-phosphodiesterase
   guanosine 2',3'-cyclic monophosphate + H2O -> H+ + guanosine 2'-monophosphate  (cytosol)
   Genes: bin_216_contig8_78228_79181_-

459. 2',3'-cyclic-nucleotide 3'-phosphodiesterase
   cytidine 2',3'-cyclic monophosphate + H2O -> H+ + cytidine 2'-monophosphate  (cytosol)
   Genes: bin_216_contig8_78228_79181_-

460. 2',3'-cyclic-nucleotide 3'-phosphodiesterase
   uridine 2'3'-cyclic monophosphate + H2O -> H+ + uridine 2'-monophosphate  (cytosol)
   Genes: bin_216_contig8_78228_79181_-

461. RXN-17127
   a [lipoyl-carrier protein]-L-lysine + (R)-lipoate + ATP -> a [lipoyl-carrier protein]-N6-[(R)-lipoyl]-L-lysine + AMP + diphosphate + H+  (cytosol)
   Genes: bin_216_contig4_149528_150541_+

462. lipoate--GcvH protein ligase
   [glycine cleavage system lipoyl-carrier protein]-L-lysine + ATP + (R)-lipoate -> AMP + diphosphate + a [glycine-cleavage complex H protein] N6-[(R)-lipoyl]-L-lysine + H+  (cytosol)
   Genes: bin_216_contig4_149528_150541_+

463. RXN-8748
   ethylphosphate + H2O -> phosphate + ethanol  (cytosol)
   Genes: bin_216_contig2_158977_159447_-

464. ACID-PHOSPHATASE-RXN
   a phosphate monoester + H2O -> an alcohol + phosphate  (cytosol)
   Genes: bin_216_contig2_158977_159447_-

465. 23S rRNA (guanine745-N1)-methyltransferase
   S-adenosyl-L-methionine + a guanine745 in 23S rRNA -> an N1-methylguanine745 in 23S rRNA + S-adenosyl-L-homocysteine + H+  (cytosol)
   Genes: bin_216_contig8_130215_130577_-

466. cis-cyclopropane-Δ19-37-hydroxy-38-methyl-C57:1-[acp] synthase
   S-adenosyl-L-methionine + a cis-delta19-37-methoxy-38-methyl-C57:1-[acp] -> a cis-methoxy-C59-meroacyl-[acp] + S-adenosyl-L-homocysteine + H+  (cytosol)
   Genes: bin_216_contig2_157463_158635_+

467. RXN-7421
   S-adenosyl-L-methionine + a [phospholipid]-oleate -> a [phospholipid]-9,10-methyleneoctadecanoate + S-adenosyl-L-homocysteine + H+  (cytosol)
   Genes: bin_216_contig2_157463_158635_+

468. S-adenosyl-L-methionine:tRNA (cytidine34/5-carboxymethylaminomethyluridine34-2'-O)-methyltransferase
   S-adenosyl-L-methionine + a 5-carboxymethylaminomethyluridine34 in tRNALeu -> a 5-carboxymethylaminomethyl-2'-O-methyluridine34 in tRNALeu + S-adenosyl-L-homocysteine + H+  (cytosol)
   Genes: bin_216_contig8_129497_130024_-

469. RXN-7719
   an [apo BCAA dehydrogenase E2 protein] N6-dihydrolipoyl-L-lysine + NAD+ <-> a [BCAA dehydrogenase E2 protein] N6-lipoyl-L-lysine + NADH + H+  (cytosol)
   Genes: (bin_216_contig4_148111_148476_+) or (bin_216_contig4_148491_149516_+)

470. RXN1G01-65
   S-adenosyl-L-methionine + a [phospholipid]-palmitoleate -> a [phospholipid]-8-(2-hexylcyclopropyl)octanoate + S-adenosyl-L-homocysteine + H+  (cytosol)
   Genes: bin_216_contig2_157463_158635_+

471. S-adenosyl-L-methionine:tRNA (cytidine34/5-carboxymethylaminomethyluridine34-2'-O)-methyltransferase
   S-adenosyl-L-methionine + a cytidine34 in tRNA -> a 2'-O-methylcytidine34 in tRNA + S-adenosyl-L-homocysteine + H+  (cytosol)
   Genes: bin_216_contig8_129497_130024_-

472. LDP-Glc
   a [lipoyl-carrier protein]-N6-[(R)-dihydrolipoyl]-L-lysine + NAD+ -> a [lipoyl-carrier protein]-N6-[(R)-lipoyl]-L-lysine + NADH + H+  (cytosol)
   Genes: (bin_216_contig4_148111_148476_+) or (bin_216_contig4_148491_149516_+)

473. cis-Δ21-39-hydroxy-40-methyl-C59:1-[acp] reductase
   S-adenosyl-L-methionine + a cis-delta21-39-oxo-40-methyl-C59:1-[acp] -> a cis-keto-C60-meroacyl-[acp] + S-adenosyl-L-homocysteine + H+  (cytosol)
   Genes: bin_216_contig2_157463_158635_+

474. RXN-7716
   a [2-oxoglutarate dehydrogenase E2 protein] N6-dihydrolipoyl-L-lysine + NAD+ -> a [2-oxoglutarate dehydrogenase E2 protein] N6-lipoyl-L-lysine + NADH + H+  (cytosol)
   Genes: (bin_216_contig4_148111_148476_+) or (bin_216_contig4_148491_149516_+)

475. RXN-21238
   NAD+ [extracellular] + H+ [extracellular] + 2 e- [cytosol] -> NADH [extracellular]

476. 3.4.11.1-RXN
   a peptide with an N-terminal Xaa-L-proline + H2O -> a proteinogenic amino acid + a peptide with an N-terminal L-proline + H+  (cytosol)
   Genes: bin_216_contig7_96374_97435_+

477. Pro-X aminopeptidase
   a peptide with an N-terminal L-proline + H2O -> L-proline + a peptide  (cytosol)
   Genes: (bin_216_contig4_277441_278340_-) or (bin_216_contig4_125440_126333_+)

478. 3.4.11.1-RXN
   a peptide with an N-terminal Xaa-L-proline + H2O -> a proteinogenic amino acid + a peptide with an N-terminal L-proline + H+  (cytosol)
   Genes: bin_216_contig7_96374_97435_+

479. 1,3-diphosphoglycerate phosphatase
   H2O + an acyl phosphate <-> phosphate + a carboxylate + H+  (cytosol)
   Genes: bin_216_contig10_221421_221693_-

480. Pyr5N
   a pyrimidine ribonucleotide + H2O -> D-ribose 5-phosphate + a pyrimidine base  (cytosol)
   Genes: bin_216_contig7_89419_89991_-

481. Cytidine-5'-monophosphate phosphoribo(deoxyribo)hydrolase
   CMP + H2O -> cytosine + D-ribofuranose 5-phosphate  (cytosol)
   Genes: bin_216_contig7_89419_89991_-

482. NADPH2:quinone reductase
   NADPH + 2 a quinone + H+ -> NADP+ + 2 a semiquinone  (cytosol)
   Genes: bin_216_contig7_83520_84554_+

483. L-N-carbamoylase
   an N-carbamoyl-L-amino acid + H2O + 2 H+ -> an L-amino acid + ammonium + CO2  (cytosol)
   Genes: (bin_216_contig2_133095_133391_+) or (bin_216_contig2_133424_134359_+)

484. 5-Methylcytosine aminohydrolase
   5-methylcytosine + H2O + H+ <-> thymine + ammonium  (cytosol)
   Genes: (bin_216_contig7_81446_82348_+) or (bin_216_contig7_81111_81377_+)

485. RXN-14129
   H+ + 5-fluorocytosine + H2O <-> 5-fluorouracil + ammonium  (cytosol)
   Genes: (bin_216_contig7_81446_82348_+) or (bin_216_contig7_81111_81377_+)

486. 23S rRNA (pseudouridine1915-N3)-methyltransferase
   S-adenosyl-L-methionine + a pseudouridine1915 in 23S rRNA -> S-adenosyl-L-homocysteine + an N3-methylpseudouridine1915 in 23S rRNA + H+  (cytosol)
   Genes: bin_216_contig4_124217_124696_+

487. RXN0-4261
   ATP + H2O + a supercoiled duplex DNA -> ADP + phosphate + 2 a single stranded DNA  (cytosol)
   Genes: (bin_216_contig4_296529_297740_+) or (bin_216_contig4_265114_265812_+) or (bin_216_contig10_212950_213594_+) or (bin_216_contig4_266441_266668_+) or (bin_216_contig10_315791_315985_-) or (bin_216_contig4_267483_268787_+) or (bin_216_contig4_97790_99109_+) or (bin_216_contig4_298357_298815_+) or (bin_216_contig10_13852_14322_+) or (bin_216_contig10_315011_315574_-) or (bin_216_contig4_269766_270485_+) or (bin_216_contig4_268774_269721_+) or (bin_216_contig10_14681_15844_+) or (bin_216_contig4_297827_298252_+) or (bin_216_contig4_265929_266441_+) or (bin_216_contig10_14382_14675_+) or (bin_216_contig10_213564_215813_+) or (bin_216_contig8_73081_73692_-) or (bin_216_contig4_270655_272508_+) or (bin_216_contig4_266791_267534_+) or (bin_216_contig10_314748_314981_-) or (bin_216_contig3_56538_58784_+) or (bin_216_contig8_72003_73046_-)

488. E. coli exonuclease VII
   a single stranded DNA + H2O -> a ribonucleoside 5'-monophosphate + a single-stranded oligodeoxyribonucleotide  (cytosol)
   Genes: (bin_216_contig7_100963_101322_+) or (bin_216_contig7_101353_101547_+) or (bin_216_contig7_100433_100966_+) or (bin_216_contig7_99972_100391_+)

489. Adenosine 5'-monophosphate phosphohydrolase
   a ribonucleoside 5'-monophosphate + H2O -> a ribonucleoside + phosphate  (cytosol)
   Genes: (bin_216_contig5_5165_5872_-) or (bin_216_contig5_5904_6542_-)

490. ATP phosphohydrolase (protein-secreting)
   ATP + H2O + a supercoiled duplex DNA -> ADP + phosphate + H+ + 2 a single stranded DNA  (cytosol)
   Genes: (bin_216_contig4_296529_297740_+) or (bin_216_contig4_265114_265812_+) or (bin_216_contig10_212950_213594_+) or (bin_216_contig4_266441_266668_+) or (bin_216_contig10_315791_315985_-) or (bin_216_contig4_267483_268787_+) or (bin_216_contig4_97790_99109_+) or (bin_216_contig4_298357_298815_+) or (bin_216_contig10_13852_14322_+) or (bin_216_contig10_315011_315574_-) or (bin_216_contig4_269766_270485_+) or (bin_216_contig4_268774_269721_+) or (bin_216_contig10_14681_15844_+) or (bin_216_contig4_297827_298252_+) or (bin_216_contig4_265929_266441_+) or (bin_216_contig10_14382_14675_+) or (bin_216_contig10_213564_215813_+) or (bin_216_contig8_73081_73692_-) or (bin_216_contig4_270655_272508_+) or (bin_216_contig4_266791_267534_+) or (bin_216_contig10_314748_314981_-) or (bin_216_contig3_56538_58784_+) or (bin_216_contig8_72003_73046_-)

491. 3.4.21.92-RXN
   H2O + a protein -> 2 a peptide + 2 H+  (cytosol)
   Genes: bin_216_contig4_122462_123775_+

492. TEICHOICSYN5-RXN
   UDP-α-D-glucose + (Gro-P)n-Gro-P-ManNAc-GlcNAc-PP-undecaprenol <-> [(2-Glc)-Gro-P]n-Gro-P-ManNAc-GlcNAc-PP-undecaprenol + UDP + H+  (cytosol)
   Genes: (bin_216_contig7_48501_48716_+) or (bin_216_contig7_49356_50015_+)

493. RXN-18028
   [(2-Glc)-Gro-P]n-Gro-P-ManNAc-GlcNAc-PP-undecaprenol [cytosol] + ATP [cytosol] + H2O [cytosol] -> [(2-Glc)-Gro-P]n-Gro-P-ManNAc-GlcNAc-PP-undecaprenol [extracellular] + ADP [cytosol] + phosphate [cytosol] + H+ [cytosol]
   Genes: (bin_216_contig2_356100_356660_+) or (bin_216_contig2_357391_357558_+) or (bin_216_contig2_356657_357331_+)

494. SrtA
   H2O + a protein with LPXTG motif + a pentaglycine cross-bridge of peptidoglycan -> a protein with LPXT carboxyl end attached to a pentaglycine cross-bridge of peptidoglycan + a peptide with an N-terminal glycine  (cytosol)
   Genes: bin_216_contig7_33165_33599_+

495. (S)-2-Hydroxy-acid:oxygen 2-oxidoreductase
   glycolate + dioxygen -> glyoxylate + hydrogen peroxide  (cytosol)
   Genes: bin_216_contig2_105516_106883_+

496. RXN0-1241
   S-adenosyl-L-methionine + a [release factor]-L-glutamine -> a [release factor]-N5-methyl-L-glutamine + S-adenosyl-L-homocysteine + H+  (cytosol)
   Genes: (bin_216_contig10_125116_125307_+) or (bin_216_contig10_125429_125899_+)

497. ATP:undecaprenol phosphotransferase
   di-trans,octa-cis-undecaprenol + ATP -> di-trans,octa-cis-undecaprenyl phosphate + ADP + H+  (cytosol)
   Genes: bin_216_contig7_165039_165392_+

498. RXN-22610
   UDP-N-acetyl-α-D-muramoyl-L-alanyl-γ-D-glutamyl-meso-2,6-diaminopimeloyl-D-alanyl-D-lactate + di-trans,octa-cis-undecaprenyl phosphate -> Und-PP-Mur2Ac-L-Ala-γ-D-Glu-DAP-D-Ala-D-Lac + UMP  (cytosol)
   Genes: bin_216_contig10_35857_36660_+

499. RXN-22611
   Und-PP-Mur2Ac-L-Ala-γ-D-Glu-DAP-D-Ala-D-Lac + UDP-N-acetyl-α-D-glucosamine -> β-D-GlcNAc-(1→4)-Mur2Ac(oyl-L-Ala-γ-D-Glu-DAP-D-Ala-D-Lac)-PP-Und + UDP + H+  (cytosol)
   Genes: (bin_216_contig10_38154_38774_+) or (bin_216_contig10_38771_39070_+)

500. RXN-22613
   β-D-GlcNAc-(1→4)-Mur2Ac(oyl-L-Ala-γ-D-Glu-DAP-D-Ala-D-Lac)-PP-Und + H2O -> ditrans,octacis-undecaprenyldiphospho-N-acetyl-(N-acetylglucosaminyl)muramate + L-alanyl-γ-D-glutamyl-meso-2,6-diaminopimeloyl-D-alanyl-D-lactate + H+  (cytosol)
   Genes: (bin_216_contig7_154757_155287_+) or (bin_216_contig7_154539_154760_+)

501. UDP-N-acetylglucosamine:undecaprenylphosphate N-acetylglucosamine -1-phosphate transferase
   UDP-N-acetyl-α-D-glucosamine + di-trans,octa-cis-undecaprenyl phosphate -> α-D-GlcNAc-PP-Und + UMP  (cytosol)
   Genes: bin_216_contig8_199692_200765_-

502. UDP-N-acetyl-D-mannosamine:N-acetyl-beta-D-
   UDP-N-acetyl-α-D-mannosamine + α-D-GlcNAc-PP-Und -> β-D-ManNAc-(1→4)-α-D-GlcNAc-PP-Und + UDP + H+  (cytosol)
   Genes: bin_216_contig8_264645_265382_+

503. (S)-2-hydroxy-acid oxidase
   dioxygen + an (S)-2-hydroxycarboxylate -> hydrogen peroxide + a 2-oxo carboxylate  (cytosol)
   Genes: bin_216_contig2_105516_106883_+

504. Protoporphyrin ferro-lyase
   protoheme + 2 H+ <-> protoporphyrin IX + Fe2+  (cytosol)
   Genes: bin_216_contig2_102814_103824_+

505. Fenton reaction
   hydrogen peroxide + Fe2+ -> hydroxyl radical + OH- + Fe3+  (cytosol)

506. RXN-15139
   adenine + 2 hydroxyl radical -> isoguanine + H2O  (cytosol)

507. RXN0-7080
   CTP + 2 hydroxyl radical -> 5-hydroxy-CTP + H2O  (cytosol)

508. DNA-adenine-transferase
   an ssDNA with an apurinic/apyrimidinic site + H2O -> a 5'-phosphooligonucleotide  (cytosol)
   Genes: bin_216_contig7_160725_161447_+

509. 2-chloroacrylate reductase
   (S)-2-chloropropanoate + H2O -> (R)-lactate + chloride + H+  (cytosol)
   Genes: (bin_216_contig10_115187_115330_+) or (bin_216_contig10_115558_115866_+)

510. CPO
   an organic molecule + chloride + hydrogen peroxide + H+ -> an organochlorine compound + 2 H2O  (cytosol)
   Genes: bin_216_contig4_13490_14269_-